aerobic respiration II (cytochrome c) (yeast) in Enterobacter hormaechei
Subsystem of Enterobacter-Hormaechei (paromita98/RECONSTRUCTION-OF-GENOME-SCALE-METABOLIC-MODEL), a genome-scale metabolic model of Enterobacter hormaechei. It holds 8 reactions and 19 genes.

- 4 H+ + O2 + 4 Cytochrome c2+ → 2 H2O + 4 Cytochrome c3+ in the cytosol. Ferrocytochrome-c:oxygen oxidoreductase (EC 1.9.3.1), encoded by NZ_CP035385_1_1030587_1028599.
- H+ + NADH + Q → NAD + QH2 in the cytosol. NADH:ubiquinone oxidoreductase (EC 1.6.5.9), encoded by (NZ_CP035385_1_3274897_3273443 and NZ_CP035385_1_3276433_3274907 and NZ_CP035385_1_3278435_3276633 and NZ_CP035385_1_3279285_3278734 and (NZ_CP035385_1_3279838_3279299 or NZ_CP035385_1_3288464_3288027) and NZ_CP035385_1_3280830_3279862 and NZ_CP035385_1_3283550_3280833 and NZ_CP035385_1_3284942_3283608 and NZ_CP035385_1_3285439_3284942 and NZ_CP035385_1_3288008_3287337 and NZ_CP035385_1_880134_880904 and NZ_CP035385_1_880927_881541) or NZ_CP035385_1_1237245_1238807.
- Fumarate + Menaquinol 8 → Succinate + Menaquinone 8 in the cytosol. fumarate reductase (EC 1.3.5.1), encoded by (NZ_CP035385_1_1320998_1322761 or NZ_CP035385_1_1322780_1323493 or NZ_CP035385_1_413145_411496) and NZ_CP035385_1_410719_410327.
- Succinate + Ubiquinone-8 → Fumarate + Ubiquinol-8 in the cytosol. fumarate reductase complex (i.e. FRD, involved in anaerobic respiration, repressed in aerobic respiration) (EC 1.3.5.1), encoded by (NZ_CP035385_1_1320998_1322761 or NZ_CP035385_1_1322780_1323493 or NZ_CP035385_1_413145_411496) and NZ_CP035385_1_410719_410327.
- Fumarate + 2-Demethylmenaquinol 8 → Succinate + 2-Demethylmenaquinone 8 in the cytosol. fumarate reductase (EC 1.3.5.1), encoded by (NZ_CP035385_1_1320998_1322761 or NZ_CP035385_1_1322780_1323493 or NZ_CP035385_1_413145_411496) and NZ_CP035385_1_410719_410327.
- Succinate + Ubiquinone-6 → Fumarate + Ubiquinol-6 in the cytosol. Succinic dehydrogenase (EC 1.3.5.1), encoded by (NZ_CP035385_1_1320998_1322761 or NZ_CP035385_1_1322780_1323493 or NZ_CP035385_1_413145_411496) and NZ_CP035385_1_410719_410327.
- Fumarate [cytosol] + mql7 [extracellular space] ⇌ Succinate [cytosol] + Menaquinone 7 [extracellular space]. succinate dehydrogenase (menaquinol 7:0 proton) (EC 1.3.5.1), encoded by (NZ_CP035385_1_1320998_1322761 or NZ_CP035385_1_1322780_1323493 or NZ_CP035385_1_413145_411496) and NZ_CP035385_1_410719_410327.
- Fumarate [cytosol] + methymenaquinol 7 [extracellular space] → Succinate [cytosol] + methylmenaquinone 7 [extracellular space]. succinate dehydrogenase (methylmenaquinol 7: 0proton) (EC 1.3.5.1), encoded by (NZ_CP035385_1_1320998_1322761 or NZ_CP035385_1_1322780_1323493 or NZ_CP035385_1_413145_411496) and NZ_CP035385_1_410719_410327.

Genes: NZ_CP035385_1_1030587_1028599, NZ_CP035385_1_3274897_3273443, NZ_CP035385_1_3276433_3274907, NZ_CP035385_1_3278435_3276633, NZ_CP035385_1_3279285_3278734, NZ_CP035385_1_3279838_3279299, NZ_CP035385_1_3288464_3288027, NZ_CP035385_1_3280830_3279862, NZ_CP035385_1_3283550_3280833, NZ_CP035385_1_3284942_3283608, NZ_CP035385_1_3285439_3284942, NZ_CP035385_1_3288008_3287337, NZ_CP035385_1_880134_880904, NZ_CP035385_1_880927_881541, NZ_CP035385_1_1237245_1238807, NZ_CP035385_1_1320998_1322761, NZ_CP035385_1_1322780_1323493, NZ_CP035385_1_413145_411496, NZ_CP035385_1_410719_410327